Taurine and hypotaurine metabolism in Lacticaseibacillus casei
Subsystem of Lactobacillus casei strain BM-LC14617 (Tjmoutinho/Lactobacillus), a genome-scale metabolic model of Lacticaseibacillus casei. It holds 3 reactions and 4 genes.
The model file names no subsystems; reactions are grouped by the subsystem or pathway that their identifiers have in BiGG, VMH, KEGG or MetaCyc, so a group may be only a fragment of its pathway.

- ATP + Acetate <=> ADP + Acetylphosphate in the cytosol. ATP:acetate phosphotransferase (EC 2.7.2.1, 2.7.2.15), encoded by 1582__SBML_DOT1SBML_DOT__peg_._1193 or 1582__SBML_DOT1SBML_DOT__peg_._3125.
- Phosphate + Acetyl-CoA <=> CoA + Acetylphosphate in the cytosol. acetyl-CoA:phosphate acetyltransferase (EC 2.3.1.8), encoded by 1582__SBML_DOT1SBML_DOT__peg_._1771.
- L-Arginine + Taurine <=> Ornithine + Taurocyamine in the cytosol. L-arginine:taurine amidinotransferase (EC 2.1.4.1), encoded by 1582__SBML_DOT1SBML_DOT__peg_._1119.